One subsystem of Pantoea.dispersa_B_model (LanCong07/maize), a genome-scale metabolic model of Pantoea dispersa: 5 reactions and 3 genes.
The model file names no subsystems; reactions are grouped by the subsystem or pathway that their identifiers have in BiGG, VMH, KEGG or MetaCyc, so a group may be only a fragment of its pathway.

1. Aminopeptidase (pro-gly)
   H2O + L-Prolinylglycine => Glycine + L-Proline  (cytosol)
   Genes: bin2_fa_2

2. Proline dehydrogenase, EC 1.5.-.-, 1.5.99.8
   FAD + L-Proline => 1-Pyrroline-5-carboxylate + FADH2 + H+  (cytosol)
   Genes: bin2_fa_20

3. 1-pyrroline-5-carboxylate dehydrogenase, EC 1.2.1.88, 1.5.1.12
   1-Pyrroline-5-carboxylate + 2 H2O + NAD+ => L-Glutamate + H+ + NADH  (cytosol)
   Genes: bin2_fa_20

4. Proline dehydrogenase (q8)
   L-Proline + Ubiquinone-8 => 1-Pyrroline-5-carboxylate + H+ + Ubiquinol-8  (cytosol)
   Genes: bin2_fa_20

5. Carbamoyl-phosphate synthase (glutamine-hydrolysing), EC 6.3.5.5
   2 ATP + L-Glutamine + H2O + Bicarbonate => 2 ADP + Carbamoyl phosphate + L-Glutamate + 2 H+ + Phosphate  (cytosol)
   Genes: bin2_fa_9

Genes: bin2_fa_2, bin2_fa_9, bin2_fa_20

Subsystem: Arginine and proline metabolism